Galactose metabolism in Methylocystis bryophila
Subsystem of mbry_add_from_modelseed_4 (xinlia/BuildGEM), a genome-scale metabolic model of Methylocystis bryophila. It holds 8 reactions.
The model file names no subsystems; reactions are grouped by the subsystem or pathway that their identifiers have in BiGG, VMH, KEGG or MetaCyc, so a group may be only a fragment of its pathway.

- D-Tagatose 6-phosphate + ATP ⇌ D-Tagatose 1,6-biphosphate + ADP + H+ in the cytosol. ATP:D-tagatose-6-phosphate 1-phosphotransferase (EC 2.7.1.11, 2.7.1.144, 2.7.1.56), no gene assigned.
- CTP + D-Tagatose 6-phosphate ⇌ H+ + CDP + D-Tagatose 1,6-biphosphate in the cytosol. CTP:D-Tagatose 6-phosphate 1-phosphotransferase (EC 2.7.1.11), no gene assigned.
- UTP + D-Tagatose 6-phosphate ⇌ UDP + H+ + D-Tagatose 1,6-biphosphate in the cytosol. UTP:D-Tagatose 6-phosphate 1-phosphotransferase (EC 2.7.1.11), no gene assigned.
- ITP + D-Tagatose 6-phosphate ⇌ H+ + IDP + D-Tagatose 1,6-biphosphate in the cytosol. ITP:D-Tagatose 6-phosphate 1-phosphotransferase (EC 2.7.1.11), no gene assigned.
- UDP-glucose ⇌ UDP-galactose in the cytosol. UDPglucose 4-epimerase (EC 5.1.3.2), no gene assigned.
- UDP-glucose + D-Galactose 1-phosphate ⇌ UDP-galactose + Glucose-1-phosphate in the cytosol. UDPglucose:alpha-D-galactose-1-phosphate uridylyltransferase (EC 2.7.7.12), no gene assigned.
- H2O → Galactose in the cytosol. Galactan galactohydrolase (EC 3.2.1.145, 3.2.1.23, 3.2.1.M17), no gene assigned.
- ATP + Galactose → D-Galactose 1-phosphate + ADP + H+ in the cytosol. ATP:D-galactose 1-phosphotransferase (EC 2.7.1.6), no gene assigned.